B_thetaiotaomicron_VPI5482 (cumbof/muODE): L-ornithine degradation II (Stickland reaction)
Organism: an organism or community that the file does not name
5 reactions and 3 genes.

1. glutamine racemase (rxn00417_c0), EC 5.1.1.10, 5.1.1.1
   L-Glutamine ⇌ D-Glutamine  (cytosol)
   Genes: NC_004663_1_1435 or NC_004663_1_4206 or NC_004663_1_4246

2. serine racemase (rxn00425_c0), EC 5.1.1.10, 5.1.1.1
   L-Serine ⇌ D-Serine  (cytosol)
   Genes: NC_004663_1_1435 or NC_004663_1_4206 or NC_004663_1_4246

3. ornithine racemase (rxn00472_c0), EC 5.1.1.10, 5.1.1.1
   Ornithine ⇌ D-Ornithine  (cytosol)
   Genes: NC_004663_1_1435 or NC_004663_1_4206 or NC_004663_1_4246

4. 2-Amino-3-mercaptopropionic acid racemase (rxn00652_c0), EC 5.1.1.10, 5.1.1.1
   L-Cysteine ⇌ D-Cysteine  (cytosol)
   Genes: NC_004663_1_1435 or NC_004663_1_4206 or NC_004663_1_4246

5. amino-acid racemase (rxn05955_c0), EC 5.1.1.10, 5.1.1.1
   L-Amino acid ⇌ D-Amino acid  (cytosol)
   Genes: NC_004663_1_1435 or NC_004663_1_4206 or NC_004663_1_4246